1732.0 (lanl/friendlyNets): Reactions with no subsystem (part 2 of 2)
Organism: Eubacterium oxidoreducens
191 reactions and 179 genes.

reaction | equation | compartment | EC | gene rule | PMID
fatty-acid--CoA ligase (octadecenoate) | ATP + CoA + octadecenoate → Octadecenoyl-CoA + PPi + AMP | cytosol | - | SDB15656.1 | -
succinate dehyrdogenase | FADH2 + Ubiquinone-8 → FAD + Ubiquinol-8 + H+ | cytosol | - | SDB25623.1 or SDB32962.1 | -
1-tetradecanoyl-sn-glycerol 3-phosphate O-acyltransferase (n-C14:0) | Myristoyl-ACP + 1-tetradecanoyl-sn-glycerol 3-phosphate + H+ → ACP + 1,2-ditetradecanoyl-sn-glycerol 3-phosphate | cytosol | 2.3.1.51 | SDB30872.1 | -
CDP-diacylglycerol synthetase (n-C14:0) | CTP + 1,2-ditetradecanoyl-sn-glycerol 3-phosphate → PPi + H+ + CDP-1,2-ditetradecanoylglycerol | cytosol | 2.7.7.41 | SDB10160.1 | -
isohexadecanoyl-phosphatidate cytidylyltransferase | 1,2-diisohexadecanoyl-sn-glycerol 3-phosphate + CTP → CDP-1,2-diisohexadecanoylglycerol + PPi + H+ | cytosol | 2.7.7.41 | SDB10160.1 | -
12-methyl-3-hydroxy-tetra-decanoyl-ACP hydro-lyase | 12-methyl-3-hydroxy-tetra-decanoyl-ACP ⇌ 12-methyl-trans-tetra-dec-2-enoyl-ACP + H2O | cytosol | 4.2.1.0 | SDB19243.1 | -
Lactose galactohydrolase | LACT + H2O ⇌ D-Glucose + Galactose | cytosol | 3.2.1.108, 3.2.1.23 | SDB12875.1 or SDB01784.1 | -
Amylomaltase (maltohexaose) | Maltose + Maltohexaose ⇌ Maltoheptaose + D-Glucose | cytosol | 2.4.1.25 | SDB32856.1 | -
CDP-diacylglycerol synthetase (n-C14:1) | 1,2-ditetradec-7-enoyl-sn-glycerol 3-phosphate + CTP → CDP-1,2-ditetradec-7-enoylglycerol + PPi + H+ | cytosol | 2.7.7.41 | SDB10160.1 | -
O3-acetyl-L-serine:thiosulfate 2-amino-2-carboxyethyltransferase (reducing, L-cysteine-forming) | H2S2O3 + O-Acetyl-L-serine + trdrd → Acetate + Sulfite + H+ + L-Cysteine + trdox | cytosol | 2.5.1.47, 2.5.1.49 | SDB26872.1 or SDB32271.1 or SDB02467.1 | -
7-methyl-3-hydroxy-octanoyl-ACP hydro-lyase | 7-methyl-3-hydroxy-octanoyl-ACP ⇌ 7-methyl-trans-oct-2-enoyl-ACP + H2O | cytosol | 4.2.1.0 | SDB19243.1 | -
NAD kinase (dTTP) | TTP + NAD → dTDP + NADP + H+ | cytosol | 2.7.1.23 | SDB08693.1 | -
methionyl aminopeptidase | gly-pro-L + H2O → Glycine + L-Proline | cytosol | - | SDB31832.1 or SDB30940.1 | -
FACOAL150(anteiso) | fa4 + ATP + CoA → fa4coa + PPi + AMP | cytosol | 6.2.1.3 | SDB15656.1 | -
isotetradecanoyl-phosphatidate cytidylyltransferase | 1,2-diisotetradecanoyl-sn-glycerol 3-phosphate + CTP → CDP-1,2-diisotetradecanoylglycerol + PPi + H+ | cytosol | 2.7.7.41 | SDB10160.1 | -
pyruvate ferredoxin oxidoreductase | Reducedferredoxin + CO2 + Acetyl-CoA + H+ ⇌ Oxidizedferredoxin + CoA + Pyruvate | cytosol | 1.2.7.1 | SDB33464.1 or SDB02576.1 or SDB33485.1 or SDB02563.1 or SDB33471.1 or SDB02542.1 or SDB33492.1 or SDB23039.1 or SDB27811.1 | -
UTP:pyruvate 2-O-phosphotransferase | UTP + Pyruvate → UDP + Phosphoenolpyruvate + H+ | cytosol | 2.7.1.40 | SDB06473.1 | -
CTP:pyruvate 2-O-phosphotransferase | Pyruvate + CTP → Phosphoenolpyruvate + H+ + CDP | cytosol | 2.7.1.40 | SDB06473.1 | -
pyruvate carboxylase | H2O + ATP + CO2 + Pyruvate → ADP + Phosphate + Oxaloacetate + 2 H+ | cytosol | - | - | -
2-oxoglutarate synthase (rev) | CO2 + H+ + Succinyl-CoA + Reducedferredoxin ⇌ CoA + 2-Oxoglutarate + Oxidizedferredoxin | cytosol | 1.2.7.3 | SDB28940.1 | -
Undecaprenyl-diphospho-N-acetylmuramoyl-(N-acetylglucosamine)- | Undecaprenyl-diphospho-N-acetylmuramoyl-(N-acetylglucosamine)-L-alanyl-D-glutamyl-L-lysyl-D-alanyl-D-alanine + ATP + NH3 → Undecaprenyl-diphospho-N-acetylmuramoyl-(N-acetylglucosamine)-L-alanyl-D-glutaminyl-L-lysyl-D-alanyl-D-alanine + ADP + Phosphate + H+ | cytosol | 6.3.1.2 | SDB05956.1 | -
guanylate kinase (GMP:dATP) | H+ + dATP + GMP ⇌ GDP + dADP | cytosol | - | SDB09570.1 | -
6-methyl-3-hydroxy-octanoyl-ACP hydro-lyase | 6-methyl-3-hydroxy-octanoyl-ACP ⇌ 6-methyl-trans-oct-2-enoyl-ACP + H2O | cytosol | 4.2.1.0 | SDB19243.1 | -
RNA transcription | → RNA transcription | cytosol | - | (SDB23678.1 or SDB23667.1) and SDB34848.1 and SDB19956.1 and SDB21537.1 and SDB31781.1 and (SDB23678.1 or SDB23667.1) and SDB10012.1 | -
murein D,D-carboxypeptidase (murein5p4p) (periplasm) | two linked disacharide pentapeptide and tetrapeptide murein units (uncrosslinked, middle of chain) + H2O ⇌ D-Alanine + two linked disacharide tetrapeptide murein units (uncrosslinked, middle of chain) | cytosol | 3.4.16.4 | SDB09251.1 or SDB06382.1 or SDB01631.1 | -
murein D,D-carboxypeptidase (murein5px4p) (periplasm) | two disacharide linked murein units, pentapeptide crosslinked tetrapeptide (A2pm->D-ala) (middle of chain) + H2O ⇌ D-Alanine + two disacharide linked murein units, tetrapeptide corsslinked tetrapeptide (A2pm->D-ala) (middle of chain) | cytosol | 3.4.16.4 | SDB09251.1 or SDB06382.1 or SDB01631.1 | -
D-alanine-poly(phosphoribitol) ligase | 45 ATP + 45 D-Alanine + Prenol-45n teichoic acid → 45 PPi + 45 AMP + 90 H+ + Prenol-45n teichoic acid-alanine substituted | cytosol | 6.1.1.13 | - | -
stearoyl-lipoteichoic acid synthesis (n=24), unlinked, D-alanine substituted | 24 ATP + 24 D-Alanine + Stearoyllipoteichoic acid (n=24), linked, unsubstituted → 24 PPi + 24 AMP + 48 H+ + Stearoyllipoteichoic acid (n=24), linked, D-alanine substituted | cytosol | - | - | -
murein D,D-endopeptidase (murein4px4p) (periplasm) | two disacharide linked murein units, tetrapeptide corsslinked tetrapeptide (A2pm->D-ala) (middle of chain) + H2O ⇌ two linked disacharide tetrapeptide murein units (uncrosslinked, middle of chain) | cytosol | - | SDB09251.1 or SDB06382.1 or SDB01631.1 | -
3-hydroxyacyl-[acyl-carrier-protein] dehydratase (n-C18:1) | (R)-3-hydroxy-cis-vacc-11-enoyl-[acyl-carrier protein] ⇌ trans-3-cis-11-vacceoyl-[acyl-carrier protein] + H2O | cytosol | 4.2.1.61 | SDB19243.1 | -
CDP-diacylglycerol synthetase (n-C12:0) | 1,2-didodecanoyl-sn-glycerol 3-phosphate + CTP → CDP-1,2-didodecanoylglycerol + PPi + H+ | cytosol | 2.7.7.41 | SDB10160.1 | -
aminopeptidase | Ala-Leu + H2O → L-Alanine + L-Leucine | cytosol | 3.4.13.18 | SDB31832.1 or SDB30940.1 | -
FACOAL170(anteiso) | fa12 + ATP + CoA → fa12coa + PPi + AMP | cytosol | 6.2.1.3 | SDB15656.1 | -
Protein biosynthesis | → Protein biosynthesis | cytosol | - | SDB23648.1 or SDB25034.1 or SDB23626.1 or (SDB07035.1 and (SDB01869.1 or SDB01831.1) and SDB35484.1 and SDB01664.1 and SDB18413.1 and SDB23644.1 and SDB31980.1 and SDB09389.1 and SDB31862.1 and SDB31880.1 and SDB10247.1 and SDB36315.1 and SDB31906.1 and SDB10045.1 and SDB12116.1 and SDB31806.1 and SDB31189.1 and (SDB12142.1 or SDB07045.1) and SDB31948.1 and SDB20078.1 and SDB10055.1 and SDB31971.1 and SDB32026.1 and (SDB12168.1 or SDB28717.1) and SDB31185.1 and SDB32015.1 and SDB12133.1 and SDB35467.1 and SDB12934.1 and SDB31927.1 and SDB12177.1 and SDB34839.1 and SDB01668.1 and SDB10644.1 and SDB31988.1 and SDB12160.1 and SDB31912.1 and SDB07459.1 and SDB31855.1 and SDB27887.1 and SDB32007.1 and SDB09028.1 and SDB36303.1 and SDB31956.1 and SDB16086.1 and SDB16186.1 and SDB31934.1 and SDB19897.1 and SDB23633.1 and SDB31890.1 and SDB17802.1 and SDB31895.1 and SDB01660.1 and SDB23870.1 and SDB08909.1 and SDB09935.1 and SDB31873.1 and SDB31773.1 and SDB31790.1 and SDB19327.1 and SDB19203.1 and SDB09628.1 and SDB23859.1 and SDB08900.1 and SDB31797.1 and SDB31963.1 and SDB18105.1 and SDB31941.1 and SDB09403.1 and SDB31920.1) | -
fumarate reductase | Menaquinol 8 + Fumarate ⇌ Menaquinone 8 + Succinate | cytosol | 1.3.99.1 | SDB23793.1 or SDB25623.1 or SDB32962.1 or SDB25623.1 or SDB32962.1 | -
fumarate reductase | 2-Demethylmenaquinol 8 + Fumarate ⇌ 2-Demethylmenaquinone 8 + Succinate | cytosol | 1.3.99.1 | SDB23793.1 or SDB25623.1 or SDB32962.1 or SDB25623.1 or SDB32962.1 | -
Trimethylamine N-oxide reductase (demethylmenaquinol 8) | (CH3)3NO + H+ + 2-Demethylmenaquinol 8 ⇌ (CH3)3N + H2O + 2-Demethylmenaquinone 8 | cytosol | - | SDB03903.1 | -
Dimethyl sulfoxide reductase (Demethylmenaquinol 8) | DMSO + 2-Demethylmenaquinol 8 ⇌ H2O + Methyl sulfide + 2-Demethylmenaquinone 8 | cytosol | - | SDB03903.1 | -
Dimethyl sulfoxide reductase (Menaquinol 8) | DMSO + Menaquinol 8 ⇌ Methyl sulfide + H2O + Menaquinone 8 | cytosol | - | SDB03903.1 | -
S-adenosylmethione:2-demethylmenaquinone methyltransferase | S-Adenosyl-L-methionine + 2-Demethylmenaquinone 8 → S-Adenosyl-homocysteine + H+ + Menaquinone 8 | cytosol | - | - | -
dTDP-6-deoxy-L-mannose:NADP+ 4-oxidoreductase | GDP-L-rhamnose + NADP ⇌ GDP-4-oxo-L-rhamnose + NADPH + H+ | cytosol | 1.1.1.133 | SDB30096.1 | -
CDP-diacylglycerol synthetase (n-C16:1) | 1,2-dihexadec-9-enoyl-sn-glycerol 3-phosphate + CTP → CDP-1,2-dihexadec-9-enoylglycerol + PPi + H+ | cytosol | 2.7.7.41 | SDB10160.1 | -
anteisopentadecanoyl-phosphatidate cytidylyltransferase | 1,2-dianteisopentadecanoyl-sn-glycerol 3-phosphate + CTP → PPi + H+ + CDP-1,2-dianteisopentadecanoylglycerol | cytosol | 2.7.7.41 | SDB10160.1 | -
N-Acetyl-D-glucosamine(anhydrous)N-Acetylmuramyl-tripeptide amidase | N-Acetyl-D-glucosamine(anhydrous)N-Acetylmuramyl-tripeptide + H2O ⇌ L-alanine-D-glutamate-meso-2,6-diaminoheptanedioate + N-Acetyl-D-glucosamine(anhydrous)N-Acetylmuramic acid | cytosol | - | SDB06947.1 or SDB05592.1 | -
anhydrous-N-Acetylmuramyl-tripeptide amidase | 1,6-anhydrous-N-Acetylmuramyl-tripeptide + H2O ⇌ 1,6-anhydrous-N-Acetylmuramate + L-alanine-D-glutamate-meso-2,6-diaminoheptanedioate | cytosol | - | SDB06947.1 or SDB05592.1 | -
anhydrous-N-Acetylmuramyl-tetrapeptide amidase | 1,6-anhydrous-N-Acetylmuramyl-tetrapeptide + H2O ⇌ L-alanine-D-glutamate-meso-2,6-diaminoheptanedioate-D-alanine + 1,6-anhydrous-N-Acetylmuramate | cytosol | - | SDB06947.1 or SDB05592.1 | -
N-Acetyl-D-glucosamine(anhydrous)N-Acetylmuramyl-tetrapeptide amidase | N-Acetyl-D-glucosamine(anhydrous)N-Acetylmuramyl-tetrapeptide + H2O ⇌ L-alanine-D-glutamate-meso-2,6-diaminoheptanedioate-D-alanine + N-Acetyl-D-glucosamine(anhydrous)N-Acetylmuramic acid | cytosol | - | SDB06947.1 or SDB05592.1 | -
Lysophospholipase L2 (2-acylglycerophosphoglycerol, n-C14:1) | 2-Acyl-sn-glycero-3-phosphoglycerol tetradec-7-enoyl + H2O → H+ + Glycerophosphoglycerol + tetradecenoate | cytosol | 3.1.1.5 | SDB01709.1 | -
1-octadec-7-enoyl-sn-glycerol 3-phosphate O-acyltransferase (n-C18:1) | Octadecenoyl-ACP + H+ + 1-octadec-11-enoyl-sn-glycerol 3-phosphate → 1,2-dioctadec-11-enoyl-sn-glycerol 3-phosphate + ACP | cytosol | 2.3.1.51 | SDB30872.1 | -
CDP-diacylglycerol synthetase (n-C18:1) | CTP + 1,2-dioctadec-11-enoyl-sn-glycerol 3-phosphate → PPi + H+ + CDP-1,2-dioctadec-11-enoylglycerol | cytosol | 2.7.7.41 | SDB10160.1 | -
13-methyl-3-hydroxy-tetra-decanoyl-ACP hydro-lyase | 13-methyl-3-hydroxy-tetra-decanoyl-ACP ⇌ 13-methyl-trans-tetra-dec-2-enoyl-ACP + H2O | cytosol | 4.2.1.0 | SDB19243.1 | -
anteisoheptadecanoyl-phosphatidate cytidylyltransferase | 1,2-dianteisoheptadecanoyl-sn-glycerol 3-phosphate + CTP → CDP-1,2-dianteisoheptadecanoylglycerol + PPi + H+ | cytosol | 2.7.7.41 | SDB10160.1 | -
3-hydroxyacyl-[acyl-carrier-protein] dehydratase (n-C18:0) | R-3-Hydroxyoctadecanoyl-acyl-carrierprotein- ⇌ trans-octadec-2-enoyl-[acyl-carrier protein] + H2O | cytosol | 4.2.1.61 | SDB19243.1 | -
3-Oxooctodecanoyl-ACP:malonyl-[acyl-carrier-protein] C-acyltransferase (decarboxylating) | hexadecanoyl-acp + Malonyl-acyl-carrierprotein- → CO2 + ACP + 3-Oxooctodecanoyl-ACP | cytosol | 2.3.1.0 | SDB19260.1 | -
3-Hydroxyoctodecanoyl-ACP:NADP+ oxidoreductase | 3-Oxooctodecanoyl-ACP + NADPH + H+ ⇌ 3-Hydroxyoctodecanoyl-ACP + NADP | cytosol | 1.1.1.0 | SDB19269.1 | -
trans-Octodec-2-enoyl-ACP hydro-lyase | 3-Hydroxyoctodecanoyl-ACP ⇌ trans-Octodec-2-enoyl-ACP + H2O | cytosol | 4.2.1.0 | SDB19243.1 | -
9-methyl-3-hydroxy-decanoyl-ACP hydro-lyase | 9-methyl-3-hydroxy-decanoyl-ACP ⇌ 9-methyl-trans-dec-2-enoyl-ACP + H2O | cytosol | 4.2.1.0 | SDB19243.1 | -
D-mannose-6-phosphate aldose-ketose-isomerase | D-mannose-6-phosphate ⇌ D-fructose-6-phosphate | cytosol | 5.3.1.8 | SDB23457.1 | -
D-glucose-6-phosphate aldose-ketose-isomerase | D-glucose-6-phosphate ⇌ D-fructose-6-phosphate | cytosol | 5.3.1.9 | SDB01802.1 or SDB06589.1 | -
Lysophospholipase L2 (2-acylglycerophosphoethanolamine, n-C14:1) | 2-Acyl-sn-glycero-3-phosphoethanolamine tetradec-7-enoyl + H2O → H+ + Glycerophosphoethanolamine + tetradecenoate | cytosol | 3.1.1.5 | SDB01709.1 | -
FACOAL140(ISO) | fa1 + ATP + CoA → fa1coa + PPi + AMP | cytosol | 6.2.1.3 | SDB15656.1 | -
CDP-diacylglycerol synthetase (n-C16:0) | 1,2-dihexadecanoyl-sn-glycerol 3-phosphate + CTP → PPi + H+ + CDP-1,2-dihexadecanoylglycerol | cytosol | 2.7.7.41 | SDB10160.1 | -
PPTT | Isopentenyldiphosphate + pendp → PPi + H+ + all-trans-Hexaprenyl diphosphate | cytosol | 2.5.1.-, 2.5.1.33 | SDB09706.1 | -
trans-hexaprenyltranstransferase | Isopentenyldiphosphate + all-trans-Hexaprenyl diphosphate → all-trans-Heptaprenyl diphosphate + PPi + H+ | cytosol | 2.5.1.-, 2.5.1.30 | SDB09706.1 | -
rxn12008 | Isopentenyldiphosphate + all-trans-Heptaprenyl diphosphate → Farnesylfarnesylgeraniol + PPi + H+ | cytosol | 2.5.1.- | - | -
FACOAL170(ISO) | fa11 + ATP + CoA → fa11coa + PPi + AMP | cytosol | 6.2.1.3 | SDB15656.1 | -
Lysophospholipase L1 (2-acylglycerophosphoethanolamine, n-C18:0) (periplasm) | H2O + H+ + L-2-Lysophosphatidylethanolamine → Glycerophosphoethanolamine + ocdca | cytosol | 3.1.1.5 | SDB01709.1 | -
FACOAL150(ISO) | fa3 + ATP + CoA → fa3coa + PPi + AMP | cytosol | 6.2.1.3 | SDB15656.1 | -
isopentadecanoyl-phosphatidate cytidylyltransferase | 1,2-diisopentadecanoyl-sn-glycerol 3-phosphate + CTP → PPi + H+ + CDP-1,2-diisopentadecanoylglycerol | cytosol | 2.7.7.41 | SDB10160.1 | -
Lysophospholipase L2 (2-acylglycerophosphotidate, n-C14:1) | 2-tetradec-7-enoyl-sn-glycerol 3-phosphate + H2O → 2 H+ + Glycerol-3-phosphate + tetradecenoate | cytosol | 3.1.1.5 | SDB01709.1 | -
murein D,D-endopeptidase (murein4px4px4p) (periplasm) | three disacharide linked murein units (tetrapeptide crosslinked tetrapeptide (A2pm->D-ala) & tetrapeptide corsslinked tetrapeptide (A2pm->D-ala)) (middle of chain) + H2O ⇌ three disacharide linked murein units (tetrapeptide crosslinked tetrapeptide (A2pm->D-ala), one uncrosslinked tetrapaptide) (middle of chain) | cytosol | - | SDB09251.1 or SDB06382.1 or SDB01631.1 | -
Undecaprenyl-diphospho-N-acetylmuramoyl-(N-acetylglucosamine)- | ATP + NH3 + Undecaprenyl-diphospho-N-acetylmuramoyl--N-acetylglucosamine-L-ala-D-glu-meso-2-6-diaminopimeloyl-D-ala-D-ala → Undecaprenyl-diphospho-N-acetylmuramoyl-(N-acetylglucosamine)-L-alanyl-D-glutaminyl-meso-2,6-diaminopimeloyl-D-alanyl-D-alanine + ADP + Phosphate + H+ | cytosol | 6.3.1.2 | SDB05956.1 | -
CDP-glycerol:poly(glycerophosphate) glycerophosphotransferase | N-Acetyl-beta-D-mannosaminyl-1,4-N-acetyl-D- glucosaminyldiphosphoundecaprenol + 45 CDPglycerol ⇌ 45 CMP + 45 H+ + Prenol-45n teichoic acid | cytosol | 2.7.8.12 | SDB34423.1 | -
Poly(glycerol-phosphate) alpha-glucosyltransferase | 45 UDP-glucose + Prenol-45n teichoic acid → 45 UDP + Prenol-45n teichoic acid-glucose substituted | cytosol | 2.4.1.52 | - | -
Maltodextrin phosphorylase (maltohexaose) | Phosphate + Maltohexaose ⇌ Glucose-1-phosphate + Maltopentaose | cytosol | - | SDB07466.1 | -
Maltodextrin phosphorylase (maltopentaose) | Maltopentaose + Phosphate ⇌ Glucose-1-phosphate + Maltotetraose | cytosol | - | SDB07466.1 | -
1,4-alpha-glucan-branching enzyme | Phosphate + Glycogen ⇌ Glucose-1-phosphate + glycogen(n-1) | cytosol | - | SDB07466.1 | -
glycogen synthase (ADPGlc) | glycogen(n-1) + ADPglucose ⇌ Glycogen + ADP | cytosol | 2.4.1.21 | SDB09091.1 | -
3-hydroxyacyl-[acyl-carrier-protein] dehydratase (n-C14:1) | (R)-3-hydroxy-cis-myristol-7-eoyl-[acyl-carrier protein] ⇌ trans-3-cis-7-myristoleoyl-[acyl-carrier protein] + H2O | cytosol | 4.2.1.61 | SDB19243.1 | -
isoheptadecanoyl-phosphatidate cytidylyltransferase | 1,2-diisoheptadecanoyl-sn-glycerol 3-phosphate + CTP → PPi + H+ + CDP-1,2-diisoheptadecanoylglycerol | cytosol | 2.7.7.41 | SDB10160.1 | -
Nucleoside triphosphate pyrophosphorylase (dttp) | H2O + TTP → dTMP + PPi + 2 H+ | cytosol | 3.6.1.- | SDB20043.1 | -
(S)-2-Aceto-2-hydroxybutanoate pyruvate-lyase (carboxylating) | 2-Oxobutyrate + 2-Hydroxyethyl-ThPP ⇌ TPP + 2-Aceto-2-hydroxybutanoate | cytosol | 2.2.1.6 | (SDB26257.1 or SDB08797.1) and (SDB26267.1 or SDB13165.1) | -
rxn42230_c0 | Reduced-Flavoproteins + 2 Cbi(II) + 2 ATP ⇌ Oxidized-Flavoproteins + 3 H+ + 2 Triphosphate + 2 Adenosyl cobinamide | cytosol | 2.5.1.17 | SDB17791.1 or SDB06017.1 | -
adenylate kinase (Inorganic triphosphate) | AMP + Triphosphate ⇌ ADP + PPi | cytosol | - | SDB31841.1 | -
rxn04132 | 5-Hydroxyisourate + H2O → CO2 + H+ + (R)-Allantoin | cytosol | - | - | -
rxn04133 | H2O + 5-Hydroxyisourate → Allantoin + CO2 + H+ | cytosol | - | - | -
RXN-13329 | Glyoxalate + NH3 → Iminoglycine + H2O | cytosol | - | - | -
O-Succinylbenzoyl-CoA 1,4-dihydroxy-2-naphthoate-lyase | Succinylbenzoyl-CoA → CoA + 1-4-Dihydroxy-2-naphthoate | cytosol | 4.1.3.36 | - | -
TECA4S | 30 UDP-N-acetyl-D-galactosamine + H2O + 30 UDP-glucose → 30 UDP + 30 H+ + 30 UMP + tcam | cytosol | - | - | -
stearoyl-UDP-glucosyltransferase (monoglucosyl) | 1,2-Diacyl-sn-glycerol dioctadecanoyl + UDP-glucose → Monoglucosyl-1,2 distearoylglycerol + UDP | cytosol | - | - | -
stearoyl-UDP-glucosyltransferase (diglucosyl) | UDP-glucose + Monoglucosyl-1,2 distearoylglycerol → UDP + Diglucosyl-1,2 distearoylglycerol | cytosol | - | - | -
stearoyl-lipoteichoic acid synthesis (n=24), linked, unsubstituted | Diglucosyl-1,2 distearoylglycerol + 24 CDPglycerol → 24 CMP + 24 H+ + Stearoyllipoteichoic acid (n=24), linked, unsubstituted | cytosol | 2.7.8.12 | - | -
stearoyl-lipoteichoic acid synthesis (n=24), linked, N-acetylglucosamine substituted | 24 UDP-N-acetylglucosamine + Stearoyllipoteichoic acid (n=24), linked, unsubstituted → 24 UDP + Stearoyllipoteichoic acid (n=24), linked, N-acetyl-D-glucosamine | cytosol | 2.7.8.- | - | -
stearoyl-lipoteichoic acid synthesis (n=24), linked, glucose substituted | 24 UDP-glucose + Stearoyllipoteichoic acid (n=24), linked, unsubstituted → 24 UDP + Stearoyllipoteichoic acid (n=24), linked, glucose substituted | cytosol | 2.4.1.52 | - | -
diacylglycerol kinase (n-C18:0) | ATP + 1,2-Diacyl-sn-glycerol dioctadecanoyl → ADP + 1,2-dioctadecanoyl-sn-glycerol 3-phosphate | cytosol | 2.7.1.107 | - | -
CDP-diacylglycerol synthetase (n-C18:0) | 1,2-dioctadecanoyl-sn-glycerol 3-phosphate + CTP → CDP-1,2-dioctadecanoylglycerol + PPi + H+ | cytosol | 2.7.7.41 | SDB10160.1 | -
Adenosine 3',5'-bisphosphate 3'-phosphohydrolase | H2O + Adenosine 3-5-bisphosphate → Phosphate + AMP | cytosol | 3.1.3.7 | - | -
riboflavin synthase alpha chain | 5-Amino-6--5-phosphoribitylaminouracil + 4--1-D-Ribitylamino-5-aminouracil → Phosphate + 2 6-7-Dimethyl-8--1-D-ribityllumazine | cytosol | - | - | -
RXN-7678 | NADP + Chlorophyll b → NADPH + O2 + 7(1)-Hydroxychlorophyll a | cytosol | - | - | -
biotin-carboxyl-carrier-protein:carbon-dioxide ligase (ADP-forming) | H2CO3 + Holo-[carboxylase] + ATP → Carboxybiotin-carboxyl-carrier protein + ADP + Phosphate + H+ | cytosol | 6.3.4.14 | SDB19249.1 and SDB01814.1 and SDB19231.1 | -
Acetyl-CoA:carbon-dioxide ligase (ADP-forming) | Acetyl-CoA + Carboxybiotin-carboxyl-carrier protein → Malonyl-CoA + Holo-[carboxylase] | cytosol | 6.4.1.2 | SDB19225.1 | -